Thiamine metabolism - Acetobacter pasteurianus IFO 3283-22
KEGG pathway apq00730
Organism: Acetobacter pasteurianus IFO 3283-22 (Prokaryotes > Bacteria > Alphaproteobacteria > Acetobacter)
Derived from the reference map by orthology, which does not show that the pathway is active here.
Class: Metabolism > Metabolism of cofactors and vitamins

## Thiamine biosynthesis, prokaryotes, AIR (+ DXP/glycine) => TMP/TPP (module M00895, partly present)
1. Sulfur-carrier protein => Adenylyl-[sulfur-carrier protein]. Reaction R07459. No gene is listed for this step.
2. Adenylyl-[sulfur-carrier protein] => Thiocarboxy-[sulfur-carrier protein]. Reaction R07461. No gene is listed for this step.
3. New starting compound: Glycine => Iminoglycine. Glycine + Oxygen <=> Iminoglycine + Hydrogen peroxide (R07463, EC 1.4.3.19). Catalysed by glycine oxidase: thiO (APA22_11000).
4. 1-Deoxy-D-xylulose 5-phosphate + Iminoglycine + Thiocarboxy-[sulfur-carrier protein] => 2-[(2R,5Z)-2-Carboxy-4-methylthiazol-5(2H)-ylidene]ethyl phosphate. 1-Deoxy-D-xylulose 5-phosphate + Iminoglycine + Thiocarboxy-[sulfur-carrier protein] <=> 2-[(2R,5Z)-2-Carboxy-4-methylthiazol-5(2H)-ylidene]ethyl phosphate + Sulfur-carrier protein + 2 H2O (R10247, EC 2.8.1.10). Catalysed by thiazole synthase: APA22_11020.
5. 2-[(2R,5Z)-2-Carboxy-4-methylthiazol-5(2H)-ylidene]ethyl phosphate => 2-(2-Carboxy-4-methylthiazol-5-yl)ethyl phosphate. Reaction R09977. No gene is listed for this step.
6. New starting compound: Aminoimidazole ribotide => 4-Amino-2-methyl-5-(phosphooxymethyl)pyrimidine. Aminoimidazole ribotide + S-Adenosyl-L-methionine <=> 4-Amino-2-methyl-5-(phosphooxymethyl)pyrimidine + 5'-Deoxyadenosine + L-Methionine + Formate + CO (R03472, EC 4.1.99.17). Catalysed by phosphomethylpyrimidine synthase: thiC (APA22_25230).
7. 4-Amino-2-methyl-5-(phosphooxymethyl)pyrimidine => 4-Amino-5-hydroxymethyl-2-methylpyrimidine diphosphate. ATP + 4-Amino-2-methyl-5-(phosphooxymethyl)pyrimidine <=> ADP + 4-Amino-5-hydroxymethyl-2-methylpyrimidine diphosphate (R04509, EC 2.7.4.7). Catalysed by hydroxymethylpyrimidine/phosphomethylpyrimidine kinase: APA22_13250.
8. 4-Amino-5-hydroxymethyl-2-methylpyrimidine diphosphate + 2-(2-Carboxy-4-methylthiazol-5-yl)ethyl phosphate => Thiamin monophosphate. 4-Amino-5-hydroxymethyl-2-methylpyrimidine diphosphate + 2-(2-Carboxy-4-methylthiazol-5-yl)ethyl phosphate <=> Thiamin monophosphate + Diphosphate + CO2 (R10712, EC 2.5.1.3). Catalysed by thiamine-phosphate pyrophosphorylase: APA22_02610, APA22_11030.
9. Thiamin monophosphate => Thiamin diphosphate. ATP + Thiamin monophosphate <=> ADP + Thiamin diphosphate (R00617, EC 2.7.4.16). Catalysed by thiamine-monophosphate kinase: APA22_12510.

## Thiamine salvage pathway, HMP/HET => TMP (module M00899, partly present)
1. 5-(2-Hydroxyethyl)-4-methylthiazole => 4-Methyl-5-(2-phosphooxyethyl)thiazole. Reaction R04448. No gene is listed for this step.
2. New starting compound: 4-Amino-5-hydroxymethyl-2-methylpyrimidine => 4-Amino-2-methyl-5-(phosphooxymethyl)pyrimidine. ATP + 4-Amino-5-hydroxymethyl-2-methylpyrimidine <=> ADP + 4-Amino-2-methyl-5-(phosphooxymethyl)pyrimidine (R03471, EC 2.7.1.49). Catalysed by hydroxymethylpyrimidine/phosphomethylpyrimidine kinase: APA22_13250.
3. 4-Amino-2-methyl-5-(phosphooxymethyl)pyrimidine => 4-Amino-5-hydroxymethyl-2-methylpyrimidine diphosphate. Reaction R04509 (APA22_13250), as in step 7 of module M00895.
4. 4-Amino-5-hydroxymethyl-2-methylpyrimidine diphosphate + 4-Methyl-5-(2-phosphooxyethyl)thiazole => Thiamin monophosphate. 4-Amino-5-hydroxymethyl-2-methylpyrimidine diphosphate + 4-Methyl-5-(2-phosphooxyethyl)thiazole <=> Diphosphate + Thiamin monophosphate (R03223, EC 2.5.1.3). Catalysed by thiamine-phosphate pyrophosphorylase: APA22_02610, APA22_11030.

## Further reactions
* Thiamin diphosphate => Thiamin triphosphate. Thiamin diphosphate + ADP <=> Thiamin triphosphate + AMP (R11319, EC 2.7.4.3). Catalysed by adenylate kinase: APA22_09520.
* D-Glyceraldehyde 3-phosphate + Pyruvate => 1-Deoxy-D-xylulose 5-phosphate. Pyruvate + D-Glyceraldehyde 3-phosphate <=> 1-Deoxy-D-xylulose 5-phosphate + CO2 (R05636, EC 2.2.1.7). Catalysed by 1-deoxy-D-xylulose-5-phosphate synthase: APA22_03970, APA22_14940.
* [Enzyme]-cysteine + L-Cysteine => [Enzyme]-S-sulfanylcysteine. [Enzyme]-cysteine + L-Cysteine <=> [Enzyme]-S-sulfanylcysteine + L-Alanine (R07460, EC 2.8.1.7). Catalysed by cysteine desulfurase: nifS (APA22_26010), nifS (APA22_26020).
